Cardiolipin Biosynthesis CL(i-14:0/i-13:0/18:2(9Z,11Z)/a-17:0) (SMP0061972, PW062924)

Organism: Homo sapiens
Category: Disease

Description:
Cardiolipin (CL) is an important component of the inner mitochondrial membrane where it constitutes about 20% of the total lipid composition. It is essential for the optimal function of numerous enzymes that are involved in mitochondrial energy metabolism. (Wikipedia) Cardiolipin biosynthesis occurs mainly in the mitochondria, but there also exists an alternative synthesis route for CDP-diacylglycerol that takes place in the endoplasmic reticulum. This second route may supplement this pathway. All membrane-localized enzymes are coloured dark green in the image. First, dihydroxyacetone phosphate (or glycerone phosphate) from glycolysis is used by the cytosolic enzyme glycerol-3-phosphate dehydrogenase [NAD(+)] to synthesize sn-glycerol 3-phosphate. Second, the mitochondrial outer membrane enzyme glycerol-3-phosphate acyltransferase esterifies an acyl-group to the sn-1 position of sn-glycerol 3-phosphate to form 1-acyl-sn-glycerol 3-phosphate (lysophosphatidic acid or LPA). Third, the enzyme 1-acyl-sn-glycerol-3-phosphate acyltransferase converts LPA into phosphatidic acid (PA or 1,2-diacyl-sn-glycerol 3-phosphate) by esterifying an acyl-group to the sn-2 position of the glycerol backbone. PA is then transferred to the inner mitochondrial membrane to continue cardiolipin synthesis. Fourth, magnesium-dependent phosphatidate cytidylyltransferase catalyzes the conversion of PA into CDP-diacylglycerol. Fifth, CDP-diacylglycerol--glycerol-3-phosphate 3-phosphatidyltransferase synthesizes phosphatidylglycerophosphate (PGP). Sixth, phosphatidylglycerophosphatase and protein-tyrosine phosphatase dephosphorylates PGP to form phosphatidylglycerol (PG). Last, cardiolipin synthase catalyzes the synthesis of cardiolipin by transferring a phosphatidyl group from a second CDP-diacylglycerol to PG. It requires a divalent metal cation cofactor. Newly synthesized cardiolipins undergo remodeling, a process carried out by the enzyme tafazzin. A mutated tafazzin gene disrupts this post-synthetic remodeling and causes Barth syndrome (BTHS), an X-linked human disease (PMID: 16973164). BTHS patients seem to lack acyl specificity and consequently, many potential cardiolipin species can exist (PMID: 16226238).

Reactions:
1. NADH + Dihydroxyacetone phosphate + Hydrogen Ion => NAD + Glycerol 3-phosphate; catalyst: Glycerol-3-phosphate dehydrogenase [NAD(+)], cytoplasmic (GPD1)
2. Isotetradecanoyl-CoA + Glycerol 3-phosphate => Coenzyme A + LPA(i-14:0/0:0); catalyst: Glycerol-3-phosphate acyltransferase 1, mitochondrial (GPAM)
3. LPA(i-14:0/0:0) + Isotridecanoyl-CoA => PA(i-14:0/i-13:0) + Coenzyme A; catalyst: 1-acyl-sn-glycerol-3-phosphate acyltransferase epsilon (AGPAT5)
4. PA(i-14:0/i-13:0) + Cytidine triphosphate => CDP-DG(i-14:0/i-13:0) + Pyrophosphate; catalyst: Phosphatidate cytidylyltransferase 2 (CDS2); EC 2.7.7.41
5. CDP-DG(i-14:0/i-13:0) + Glycerol 3-phosphate => Cytidine monophosphate + PGP(i-14:0/i-13:0); catalyst: CDP-diacylglycerol--glycerol-3-phosphate 3-phosphatidyltransferase, mitochondrial (PGS1); EC 2.7.8.5
6. Water + PGP(i-14:0/i-13:0) => PG(i-14:0/i-13:0) + Phosphate; catalyst: Phosphatidylglycerophosphatase and protein-tyrosine phosphatase 1 (PTPMT1)
7. PG(i-14:0/i-13:0) + CDP-DG(18:2(9Z,11Z)/a-17:0) => Cytidine monophosphate + CL(i-14:0/i-13:0/18:2(9Z,11Z)/a-17:0); catalyst: Cardiolipin synthase (CRLS1)

Linked pathways:
Glycolysis via Dihydroxyacetone phosphate

Proteins:
Phosphatidate cytidylyltransferase 2 (CDS2, O95674); Cardiolipin synthase (CRLS1, Q9UJA2); CDP-diacylglycerol--glycerol-3-phosphate 3-phosphatidyltransferase, mitochondrial (PGS1, Q32NB8); Glycerol-3-phosphate acyltransferase 1, mitochondrial (GPAM, Q9HCL2); Glycerol-3-phosphate dehydrogenase [NAD(+)], cytoplasmic (GPD1, P21695); Phosphatidylglycerophosphatase and protein-tyrosine phosphatase 1 (PTPMT1, Q8WUK0); 1-acyl-sn-glycerol-3-phosphate acyltransferase epsilon (AGPAT5, Q9NUQ2)

Metabolites:
CDP-DG(18:2(9Z,11Z)/a-17:0); CDP-DG(i-14:0/i-13:0); CL(i-14:0/i-13:0/18:2(9Z,11Z)/a-17:0); Coenzyme A; Cytidine monophosphate; Cytidine triphosphate; Dihydroxyacetone phosphate; Glycerol 3-phosphate; Hydrogen Ion; Isotetradecanoyl-CoA; Isotridecanoyl-CoA; LPA(i-14:0/0:0); NAD; NADH; PA(i-14:0/i-13:0); PG(i-14:0/i-13:0); PGP(i-14:0/i-13:0); Phosphate; Pyrophosphate; Water

References:
PMID 16678169, PMID 21173190, PMID 22409430, PMID 18238778, PMID 16460752, PMID 24549054, PMID 7772607, PMID 14702039, PMID 17974005